# Metabolic pathways - Dietzia kunjamensis (part 8 of 8)
KEGG pathway dkn01100
Organism: Dietzia kunjamensis (Prokaryotes > Bacteria > Actinomycetota > Dietzia)
Projected from a reference pathway through KEGG orthologs, so not all of it need apply to this organism.

Further reactions:
* Acylglycerone phosphate <=> O-Alkylglycerone phosphate. Acylglycerone phosphate + Long-chain alcohol <=> O-Alkylglycerone phosphate + Long-chain acid anion (R04311, EC 2.5.1.26). Catalysed by alkyldihydroxyacetonephosphate synthase: NHB83_15725.
* 1,2-Diacyl-sn-glycerol <=> Phosphatidate. ATP + 1,2-Diacyl-sn-glycerol <=> ADP + Phosphatidate (R02240, EC 2.7.1.107). Catalysed by diacylglycerol kinase (ATP): NHB83_12220, NHB83_15720.
* CDP-diacylglycerol <=> Phosphatidylglycerophosphate. CDP-diacylglycerol + sn-Glycerol 3-phosphate <=> CMP + Phosphatidylglycerophosphate (R01801, EC 2.7.8.5). Catalysed by CDP-diacylglycerol---glycerol-3-phosphate 3-phosphatidyltransferase: pgsA (NHB83_08450).
* CDP-diacylglycerol + Phosphatidylglycerol <=> Cardiolipin. Phosphatidylglycerol + CDP-diacylglycerol <=> Cardiolipin + CMP (R02030, EC 2.7.8.41). Catalysed by cardiolipin synthase (CMP-forming): NHB83_07010.
* Cardiolipin <=> Phosphatidylglycerol. 2 Phosphatidylglycerol <=> Cardiolipin + Glycerol (R07390, EC 2.7.8.-). Catalysed by cardiolipin synthase A/B: NHB83_01145.
* D-Glucose 6-phosphate <=> D-Fructose 6-phosphate (R00771, EC 5.3.1.9). Catalysed by glucose-6-phosphate isomerase: pgi.
* D-Glucose 6-phosphate <=> 1D-myo-Inositol 3-phosphate (R07324, EC 5.5.1.4). Catalysed by myo-inositol-1-phosphate synthase: NHB83_16915.
* Cys-Gly <=> Glycine + L-Cysteine. Cys-Gly + H2O <=> L-Cysteine + Glycine (R00899, EC 3.4.11.1, 3.4.11.2). Catalysed by leucyl aminopeptidase: NHB83_05965, NHB83_09455; aminopeptidase N: pepN (NHB83_05105).
* R-S-Cysteinylglycine <=> S-Substituted L-cysteine. R-S-Cysteinylglycine + H2O <=> S-Substituted L-cysteine + Glycine (R04951, EC 3.4.11.1, 3.4.11.2). Catalysed by leucyl aminopeptidase: NHB83_05965, NHB83_09455; aminopeptidase N: pepN.
* Glutathione disulfide <=> Glutathione. Hydrogen peroxide + 2 Glutathione <=> Glutathione disulfide + 2 H2O (R00274, EC 1.11.1.9). Catalysed by glutathione peroxidase: NHB83_03430, NHB83_16410.
* Nitroalkane <=> Nitrite. Ethylnitronate + Oxygen + Reduced FMN <=> Acetaldehyde + Nitrite + FMN + H2O (R00025, EC 1.13.12.16). Catalysed by nitronate monooxygenase: NHB83_01545, NHB83_15165.
* Peptide <=> L-Proline. Peptide + H2O <=> L-Proline + Peptide (R00135, EC 3.4.11.5). Catalysed by proline iminopeptidase: pip (NHB83_05880).
* L-Asparagine <=> L-Aspartate. L-Asparagine + H2O <=> L-Aspartate + Ammonia (R00485, EC 3.5.1.1). Catalysed by L-asparaginase: NHB83_06285.
* Formamide <=> Ammonia. Formamide + H2O <=> Formate + Ammonia (R00524, EC 3.5.1.49). Catalysed by formamidase: NHB83_00400.
* L-Asparagine <=> L-Aspartate. ATP + L-Aspartate + L-Glutamine + H2O <=> AMP + Diphosphate + L-Asparagine + L-Glutamate (R00578, EC 6.3.5.4). Catalysed by asparagine synthase (glutamine-hydrolysing): asnB (NHB83_06005).
* ITP <=> IMP. ITP + H2O <=> IMP + Diphosphate (R00720, EC 3.6.1.66). Catalysed by XTP/dITP diphosphohydrolase: NHB83_04815.
* ITP <=> IDP. ATP + IDP <=> ADP + ITP (R00722, EC 2.7.4.6). Catalysed by nucleoside-diphosphate kinase: ndk.
* Ethanol <=> Acetaldehyde. Ethanol + NADP+ <=> Acetaldehyde + NADPH + H+ (R00746, EC 1.1.1.2). Catalysed by alcohol dehydrogenase (NADP+): NHB83_00700.
* Ethanol <=> Acetaldehyde. Ethanol + NAD+ <=> Acetaldehyde + NADH + H+ (R00754, EC 1.1.1.1). Catalysed by alcohol dehydrogenase, propanol-preferring: NHB83_13040.
* Dolichyl phosphate D-mannose <=> GDP-mannose + Dolichyl phosphate. GDP-mannose + Dolichyl phosphate <=> GDP + Dolichyl phosphate D-mannose (R01009, EC 2.4.1.83). Catalysed by dolichol-phosphate mannosyltransferase: NHB83_07365.
* Butanal <=> Butanoyl-CoA. Butanal + CoA + NAD+ <=> Butanoyl-CoA + NADH + H+ (R01172, EC 1.2.1.10). Catalysed by acetaldehyde dehydrogenase: NHB83_02945.
* O-Acetyl-L-homoserine <=> L-Homocysteine. O-Acetyl-L-homoserine + Hydrogen sulfide <=> L-Homocysteine + Acetate (R01287, EC 2.5.1.49). Catalysed by O-acetylhomoserine (thiol)-lyase: NHB83_04125.
* 5-Methylcytosine <=> Thymine. 5-Methylcytosine + H2O <=> Thymine + Ammonia (R01411, EC 3.5.4.1). Catalysed by cytosine/creatinine deaminase: NHB83_13645.
* Cob(I)alamin <=> Cobamide coenzyme. ATP + Cob(I)alamin <=> Triphosphate + Cobamide coenzyme (R01492, EC 2.5.1.17). Catalysed by cob(I)alamin adenosyltransferase: NHB83_03620; cob(I)alamin adenosyltransferase: cobO.
* Deoxycytidine <=> dCMP. dCMP + H2O <=> Deoxycytidine + Orthophosphate (R01664, EC 3.1.3.5). Catalysed by 5'-nucleotidase: NHB83_01570.
* Pyridoxal <=> Pyridoxamine. Pyridoxamine + H2O + Oxygen <=> Pyridoxal + Ammonia + Hydrogen peroxide (R01710, EC 1.4.3.5). Catalysed by pyridoxamine 5'-phosphate oxidase: pdxH, NHB83_13615.
* Pyridoxal <=> Pyridoxine. Pyridoxine + Oxygen <=> Pyridoxal + Hydrogen peroxide (R01711, EC 1.4.3.5). Catalysed by pyridoxamine 5'-phosphate oxidase: pdxH, NHB83_13615.
* (R)-S-Lactoylglutathione <=> (R)-Lactate. (R)-S-Lactoylglutathione + H2O <=> Glutathione + (R)-Lactate (R01736, EC 3.1.2.6). Catalysed by hydroxyacylglutathione hydrolase: NHB83_08070.
* O-Acetyl-L-homoserine <=> L-Homoserine. Acetyl-CoA + L-Homoserine <=> CoA + O-Acetyl-L-homoserine (R01776, EC 2.3.1.31). Catalysed by homoserine O-acetyltransferase/O-succinyltransferase: NHB83_04120.
* O-Acetyl-L-homoserine <=> L-Homocysteine. O-Acetyl-L-homoserine + Thiosulfate + Thioredoxin + H+ <=> L-Homocysteine + Sulfite + Thioredoxin disulfide + Acetate (R02026). Catalysed by O-acetylhomoserine (thiol)-lyase: NHB83_04125.
* Imidazole-4-acetaldehyde <=> Imidazole-4-acetate. Imidazole-4-acetaldehyde + NAD+ + H2O <=> Imidazole-4-acetate + NADH + H+ (R04065, EC 1.2.1.3). Catalysed by aldehyde dehydrogenase (NAD+): NHB83_04620, NHB83_12065, NHB83_15080.
* N-Methylhistamine <=> Methylimidazole acetaldehyde. N-Methylhistamine + H2O + Oxygen <=> Methylimidazole acetaldehyde + Ammonia + Hydrogen peroxide (R04674, EC 1.4.3.4). Catalysed by monoamine oxidase: NHB83_10130.
* Nicotinamide-beta-riboside <=> Nicotinamide. Nicotinamide-beta-riboside + Orthophosphate <=> Nicotinamide + alpha-D-Ribose 1-phosphate (R02294, EC 2.4.2.1). Catalysed by purine-nucleoside phosphorylase: NHB83_04255.
* Nicotinamide-beta-riboside <=> Nicotinamide D-ribonucleotide. Nicotinamide D-ribonucleotide + H2O <=> Nicotinamide-beta-riboside + Orthophosphate (R02323, EC 3.1.3.5). Catalysed by 5'-nucleotidase: NHB83_01570.
* Nicotinamide D-ribonucleotide <=> NAD+. NAD+ + H2O <=> AMP + Nicotinamide D-ribonucleotide (R00103, EC 3.6.1.22). Catalysed by NAD+ diphosphatase: nudC.
* Nicotinamide D-ribonucleotide <=> NAD+. ATP + Nicotinamide D-ribonucleotide <=> Diphosphate + NAD+ (R00137, EC 2.7.7.18). Catalysed by nicotinate-nucleotide adenylyltransferase: nadD.
* Nicotinamide D-ribonucleotide <=> Nicotinate D-ribonucleotide. Nicotinamide D-ribonucleotide + H2O <=> Nicotinate D-ribonucleotide + Ammonia (R02322, EC 3.5.1.42). Catalysed by nicotinamide-nucleotide amidase: NHB83_08445.
* Deoxycytidine <=> Deoxyuridine. Deoxycytidine + H2O <=> Deoxyuridine + Ammonia (R02485, EC 3.5.4.5). Catalysed by cytidine deaminase: NHB83_04210.
* Deoxyuridine <=> dUMP. dUMP + H2O <=> Deoxyuridine + Orthophosphate (R02102, EC 3.1.3.5). Catalysed by 5'-nucleotidase: NHB83_01570.
* Deoxyuridine <=> Uracil. Deoxyuridine + Orthophosphate <=> Uracil + 2-Deoxy-D-ribose 1-phosphate (R02484, EC 2.4.2.4, 2.4.2.1). Catalysed by thymidine phosphorylase: NHB83_04215; purine-nucleoside phosphorylase: NHB83_04255.
* beta-D-Fructose 6-phosphate <=> alpha-D-Glucose 6-phosphate. alpha-D-Glucose 6-phosphate <=> beta-D-Fructose 6-phosphate (R02740, EC 5.3.1.9). Catalysed by glucose-6-phosphate isomerase: pgi.
* 2-Deoxy-D-ribose 5-phosphate <=> D-Glyceraldehyde 3-phosphate. 2-Deoxy-D-ribose 5-phosphate <=> D-Glyceraldehyde 3-phosphate + Acetaldehyde (R01066, EC 4.1.2.4). Catalysed by deoxyribose-phosphate aldolase: deoC (NHB83_14005).
* 3-Oxoacyl-[acyl-carrier protein] <=> (3R)-3-Hydroxyacyl-[acyl-carrier protein]. (3R)-3-Hydroxyacyl-[acyl-carrier protein] + NADP+ <=> 3-Oxoacyl-[acyl-carrier protein] + NADPH + H+ (R02767, EC 1.1.1.100). Catalysed by 3-oxoacyl-[acyl-carrier protein] reductase: fabG, NHB83_12705, NHB83_14745, NHB83_16745, NHB83_16815, NHB83_18820.
* UDP-N-acetylmuramoyl-L-alanine <=> UDP-N-acetylmuramoyl-L-alanyl-D-glutamate. ATP + UDP-N-acetylmuramoyl-L-alanine + D-Glutamate <=> ADP + Orthophosphate + UDP-N-acetylmuramoyl-L-alanyl-D-glutamate (R02783, EC 6.3.2.9). Catalysed by UDP-N-acetylmuramoylalanine--D-glutamate ligase: murD (NHB83_06215).
* UDP-N-acetylmuramoyl-L-alanyl-gamma-D-glutamyl-L-lysine <=> UDPMurNAc(oyl-L-Ala-D-gamma-Glu-L-Lys-D-Ala-D-Ala). ATP + UDP-N-acetylmuramoyl-L-alanyl-gamma-D-glutamyl-L-lysine + D-Alanyl-D-alanine <=> ADP + Orthophosphate + UDPMurNAc(oyl-L-Ala-D-gamma-Glu-L-Lys-D-Ala-D-Ala) (R04573, EC 6.3.2.10). Catalysed by UDP-N-acetylmuramoyl-tripeptide--D-alanyl-D-alanine ligase: NHB83_06205.
* UDPMurNAc(oyl-L-Ala-D-gamma-Glu-L-Lys-D-Ala-D-Ala) <=> MurAc(oyl-L-Ala-D-gamma-Glu-L-Lys-D-Ala-D-Ala)-diphospho-undecaprenol. UDPMurNAc(oyl-L-Ala-D-gamma-Glu-L-Lys-D-Ala-D-Ala) + di-trans,poly-cis-Undecaprenyl phosphate <=> UMP + MurAc(oyl-L-Ala-D-gamma-Glu-L-Lys-D-Ala-D-Ala)-diphospho-undecaprenol (R05629, EC 2.7.8.13). Catalysed by phospho-N-acetylmuramoyl-pentapeptide-transferase: mraY.
* MurAc(oyl-L-Ala-D-gamma-Glu-L-Lys-D-Ala-D-Ala)-diphospho-undecaprenol <=> Undecaprenyl-diphospho-N-acetylmuramoyl-(N-acetylglucosamine)-L-alanyl-gamma-D-glutamyl-L-lysyl-D-alanyl-D-alanine. MurAc(oyl-L-Ala-D-gamma-Glu-L-Lys-D-Ala-D-Ala)-diphospho-undecaprenol + UDP-N-acetyl-alpha-D-glucosamine <=> Undecaprenyl-diphospho-N-acetylmuramoyl-(N-acetylglucosamine)-L-alanyl-gamma-D-glutamyl-L-lysyl-D-alanyl-D-alanine + UDP (R05662, EC 2.4.1.227). Catalysed by UDP-N-acetylglucosamine--N-acetylmuramyl-(pentapeptide) pyrophosphoryl-undecaprenol N-acetylglucosamine transferase: murG.
* Undecaprenyl-diphospho-N-acetylmuramoyl-(N-acetylglucosamine)-L-alanyl-gamma-D-glutamyl-L-lysyl-D-alanyl-D-alanine <=> Undecaprenyl-diphospho-N-acetylmuramoyl-(N-acetylglucosamine)-L-alanyl-D-isoglutaminyl-L-lysyl-D-alanyl-D-alanine. ATP + Undecaprenyl-diphospho-N-acetylmuramoyl-(N-acetylglucosamine)-L-alanyl-gamma-D-glutamyl-L-lysyl-D-alanyl-D-alanine + Ammonia <=> ADP + Orthophosphate + Undecaprenyl-diphospho-N-acetylmuramoyl-(N-acetylglucosamine)-L-alanyl-D-isoglutaminyl-L-lysyl-D-alanyl-D-alanine (R05030, EC 6.3.5.13). Catalysed by lipid II isoglutaminyl synthase (glutamine-hydrolysing): NHB83_01845; lipid II isoglutaminyl synthase (glutamine-hydrolysing): NHB83_01850.
* XTP <=> Xanthosine 5'-phosphate. XTP + H2O <=> Xanthosine 5'-phosphate + Diphosphate (R02720, EC 3.6.1.66). Catalysed by XTP/dITP diphosphohydrolase: NHB83_04815.
* 5-Hydroxyindoleacetaldehyde <=> Serotonin. Serotonin + H2O + Oxygen <=> 5-Hydroxyindoleacetaldehyde + Ammonia + Hydrogen peroxide (R02908, EC 1.4.3.4). Catalysed by monoamine oxidase: NHB83_10130.
* Pantetheine <=> Pantetheine 4'-phosphate. ATP + Pantetheine <=> ADP + Pantetheine 4'-phosphate (R02971, EC 2.7.1.33). Catalysed by type I pantothenate kinase: coaA; type III pantothenate kinase: NHB83_02640.
* 3-Mercaptolactate <=> Mercaptopyruvate. 3-Mercaptolactate + NAD+ <=> Mercaptopyruvate + NADH + H+ (R03104, EC 1.1.1.27). Catalysed by L-lactate dehydrogenase: NHB83_04030.
* UDP-N-acetylmuramoyl-L-alanine <=> UDP-N-acetylmuramate. ATP + UDP-N-acetylmuramate + L-Alanine <=> ADP + Orthophosphate + UDP-N-acetylmuramoyl-L-alanine (R03193, EC 6.3.2.8). Catalysed by UDP-N-acetylmuramate--alanine ligase: murC (NHB83_06230).
* 4-Trimethylammoniobutanal <=> 4-Trimethylammoniobutanoate. 4-Trimethylammoniobutanal + NAD+ + H2O <=> 4-Trimethylammoniobutanoate + NADH + H+ (R03283, EC 1.2.1.3). Catalysed by aldehyde dehydrogenase (NAD+): NHB83_04620, NHB83_12065, NHB83_15080.
* 2-Carboxy-2,5-dihydro-5-oxofuran-2-acetate <=> 2-Oxo-2,3-dihydrofuran-5-acetate. 2-Carboxy-2,5-dihydro-5-oxofuran-2-acetate <=> 2-Oxo-2,3-dihydrofuran-5-acetate + CO2 (R03470, EC 4.1.1.44). Catalysed by 4-carboxymuconolactone decarboxylase: NHB83_09760, NHB83_12080, NHB83_16195.
* Cyanate <=> Carbamate. Cyanate + H+ + HCO3- <=> CO2 + Carbamate (R03546, EC 4.2.1.104). Catalysed by cyanate lyase: cynS (NHB83_13730).
* Carbamate <=> Carbamoyl phosphate. ATP + Carbamate <=> ADP + Carbamoyl phosphate (R01395, EC 6.3.5.5). Catalysed by carbamoyl-phosphate synthase large subunit: carB; carbamoyl-phosphate synthase small subunit: carA.
* D-Allose 6-phosphate <=> D-Allulose 6-phosphate (R09030, EC 5.3.1.6). Catalysed by ribose 5-phosphate isomerase B: NHB83_05115.
* L-Selenocysteine <=> L-Alanine + Hydrogen selenide. L-Selenocysteine + Reduced acceptor <=> Hydrogen selenide + L-Alanine + Acceptor (R03599, EC 4.4.1.16). Catalysed by cysteine desulfurase / selenocysteine lyase: NHB83_07740.
* Hydrogen selenide <=> Selenophosphoric acid. ATP + Hydrogen selenide + H2O <=> AMP + Selenophosphoric acid + Orthophosphate (R03595, EC 2.7.9.3). Catalysed by selenide, water dikinase: selD (NHB83_16975).
* Selenophosphoric acid <=> L-Selenocysteinyl-tRNA(Sec). L-Seryl-tRNA(Sec) + Selenophosphoric acid <=> L-Selenocysteinyl-tRNA(Sec) + Orthophosphate (R08219, EC 2.9.1.1). Catalysed by L-seryl-tRNA(Ser) seleniumtransferase: selA (NHB83_16965).
* Aminoacetone <=> Methylglyoxal. Aminoacetone + H2O + Oxygen <=> Methylglyoxal + Ammonia + Hydrogen peroxide (R02529, EC 1.4.3.4). Catalysed by monoamine oxidase: NHB83_10130.
* Phylloquinone <=> Phylloquinol. Phylloquinone + NADH + H+ <=> Phylloquinol + NAD+ (R03816, EC 1.6.5.2). Catalysed by NAD(P)H dehydrogenase (quinone): NHB83_09790.
* Glutaminyl-tRNA <=> L-Glutamyl-tRNA(Gln). Glutaminyl-tRNA + L-Glutamate + Orthophosphate + ADP <=> L-Glutamyl-tRNA(Gln) + L-Glutamine + ATP + H2O (R03905, EC 6.3.5.7). Catalysed by aspartyl-tRNA(Asn)/glutamyl-tRNA(Gln) amidotransferase subunit A: NHB83_02800, gatA (NHB83_09065); aspartyl-tRNA(Asn)/glutamyl-tRNA(Gln) amidotransferase subunit B: gatB (NHB83_09050); aspartyl-tRNA(Asn)/glutamyl-tRNA(Gln) amidotransferase subunit C: gatC (NHB83_09070).
* 3-Hydroxyisovaleryl-CoA <=> 3-Methylcrotonyl-CoA. 3-Hydroxyisovaleryl-CoA <=> 3-Methylcrotonyl-CoA + H2O (R04137, EC 4.2.1.17). Catalysed by enoyl-CoA hydratase: NHB83_03605; 3-hydroxyacyl-CoA dehydrogenase / enoyl-CoA hydratase / 3-hydroxybutyryl-CoA epimerase: NHB83_03675.
* (2S,3S)-3-Hydroxy-2-methylbutanoyl-CoA <=> 2-Methylacetoacetyl-CoA. (2S,3S)-3-Hydroxy-2-methylbutanoyl-CoA + NAD+ <=> 2-Methylacetoacetyl-CoA + NADH + H+ (R04203, EC 1.1.1.35). Catalysed by 3-hydroxyacyl-CoA dehydrogenase / enoyl-CoA hydratase / 3-hydroxybutyryl-CoA epimerase: NHB83_03675.
* (2S,3S)-3-Hydroxy-2-methylbutanoyl-CoA <=> 2-Methylbut-2-enoyl-CoA. (2S,3S)-3-Hydroxy-2-methylbutanoyl-CoA <=> 2-Methylbut-2-enoyl-CoA + H2O (R04204, EC 4.2.1.17). Catalysed by enoyl-CoA hydratase: NHB83_03605; 3-hydroxyacyl-CoA dehydrogenase / enoyl-CoA hydratase / 3-hydroxybutyryl-CoA epimerase: NHB83_03675.
* 2-Methylbut-2-enoyl-CoA <=> (S)-2-Methylbutanoyl-CoA. (S)-2-Methylbutanoyl-CoA + Acceptor <=> 2-Methylbut-2-enoyl-CoA + Reduced acceptor (R03172, EC 1.3.8.5, 1.3.8.7). Catalysed by acyl-CoA dehydrogenase: NHB83_02430, NHB83_02435, NHB83_04655, NHB83_09975, NHB83_11945, NHB83_12570, NHB83_15260, NHB83_15380, NHB83_16675, NHB83_16730, NHB83_18795, NHB83_18875; short-chain 2-methylacyl-CoA dehydrogenase: NHB83_11325.
* Phenylpropanoate <=> cis-3-(Carboxy-ethyl)-3,5-cyclo-hexadiene-1,2-diol. Phenylpropanoate + Oxygen + NADH + H+ <=> cis-3-(Carboxy-ethyl)-3,5-cyclo-hexadiene-1,2-diol + NAD+ (R06782, EC 1.14.12.19). Catalysed by 3-phenylpropionate/trans-cinnamate dioxygenase ferredoxin reductase component: NHB83_11500.
* 5-Hydroxyindoleacetaldehyde <=> 5-Hydroxyindoleacetate. 5-Hydroxyindoleacetaldehyde + NAD+ + H2O <=> 5-Hydroxyindoleacetate + H+ + NADH (R04903, EC 1.2.1.3). Catalysed by aldehyde dehydrogenase (NAD+): NHB83_04620, NHB83_12065, NHB83_15080.
* 5-Hydroxykynurenamine <=> 4,6-Dihydroxyquinoline. 5-Hydroxykynurenamine + H2O + Oxygen <=> 4,6-Dihydroxyquinoline + Ammonia + Hydrogen peroxide + H2O (R04908, EC 1.4.3.4). Catalysed by monoamine oxidase: NHB83_10130.
* L-Selenocystathionine <=> Selenohomocysteine. L-Selenocystathionine + H2O <=> Selenohomocysteine + Ammonia + Pyruvate (R04941, EC 4.4.1.13). Catalysed by cysteine-S-conjugate beta-lyase: NHB83_03685.
* Selenohomocysteine <=> L-Selenomethionine. Selenohomocysteine + 5-Methyltetrahydropteroyltri-L-glutamate <=> L-Selenomethionine + Tetrahydropteroyltri-L-glutamate (R09365, EC 2.1.1.13, 2.1.1.14). Catalysed by 5-methyltetrahydrofolate--homocysteine methyltransferase: metH; 5-methyltetrahydropteroyltriglutamate--homocysteine methyltransferase: NHB83_09830, metE.
* L-Selenomethionine <=> Selenomethionyl-tRNA(Met). ATP + L-Selenomethionine + tRNA(Met) <=> AMP + Diphosphate + Selenomethionyl-tRNA(Met) (R04773, EC 6.1.1.10). Catalysed by methionyl-tRNA synthetase: metG (NHB83_11140).
* trans-3-Chloroacrylic acid <=> trans-3-Chloroallyl aldehyde. trans-3-Chloroallyl aldehyde + H2O <=> trans-3-Chloroacrylic acid + 2 H+ (R05237, EC 1.2.1.3). Catalysed by aldehyde dehydrogenase (NAD+): NHB83_04620, NHB83_12065, NHB83_15080.
* trans-3-Chloroallyl aldehyde <=> trans-3-Chloro-2-propene-1-ol. trans-3-Chloro-2-propene-1-ol + NAD+ <=> trans-3-Chloroallyl aldehyde + NADH + H+ (R05233, EC 1.1.1.1). Catalysed by alcohol dehydrogenase, propanol-preferring: NHB83_13040.
* cis-3-Chloroacrylic acid <=> cis-3-Chloroallyl aldehyde. cis-3-Chloroallyl aldehyde + H2O <=> cis-3-Chloroacrylic acid + 2 H+ (R05238, EC 1.2.1.3). Catalysed by aldehyde dehydrogenase (NAD+): NHB83_04620, NHB83_12065, NHB83_15080.
* cis-3-Chloroallyl aldehyde <=> cis-3-Chloro-2-propene-1-ol. cis-3-Chloro-2-propene-1-ol + NAD+ <=> cis-3-Chloroallyl aldehyde + NADH + H+ (R05234, EC 1.1.1.1). Catalysed by alcohol dehydrogenase, propanol-preferring: NHB83_13040.
* Chloroacetic acid <=> Chloroacetaldehyde. Chloroacetaldehyde + NAD+ + H2O <=> Chloroacetic acid + NADH + H+ (R05286, EC 1.2.1.3). Catalysed by aldehyde dehydrogenase (NAD+): NHB83_04620, NHB83_12065, NHB83_15080.
* Chloroacetic acid <=> Glycolate. Chloroacetic acid + H2O <=> Glycolate + Hydrochloric acid (R05287, EC 3.8.1.2). Catalysed by 2-haloacid dehalogenase: NHB83_16100.
* Adipyl-CoA <=> 5-Carboxy-2-pentenoyl-CoA. Adipyl-CoA + FAD <=> 5-Carboxy-2-pentenoyl-CoA + FADH2 (R06943, EC 1.3.99.-). Catalysed by acyl-CoA dehydrogenase: NHB83_09950.
* cis-2-Chloro-4-carboxymethylenebut-2-en-1,4-olide <=> 2-Chloromaleylacetate. cis-2-Chloro-4-carboxymethylenebut-2-en-1,4-olide + H2O <=> 2-Chloromaleylacetate (R05511, EC 3.1.1.45). Catalysed by carboxymethylenebutenolidase: NHB83_16565.
* 4-Chlorocatechol <=> 5-Chloro-2-hydroxymuconic semialdehyde. 4-Chlorocatechol + Oxygen <=> 5-Chloro-2-hydroxymuconic semialdehyde (R05406, EC 1.13.11.2). Catalysed by catechol 2,3-dioxygenase: NHB83_00900.
* Cyanuric acid <=> 1-Carboxybiuret. Cyanuric acid + H2O <=> 1-Carboxybiuret (R12332, EC 3.5.2.15). Catalysed by cyanuric acid amidohydrolase: NHB83_00420.
* Biuret <=> Urea-1-carboxylate. Biuret + H2O <=> Urea-1-carboxylate + Ammonia (R05563, EC 3.5.1.84). Catalysed by biuret amidohydrolase: NHB83_00390.
* Cobalt-precorrin 3 <=> Cobalt-precorrin 4. Cobalt-precorrin 3 + S-Adenosyl-L-methionine <=> Cobalt-precorrin 4 + S-Adenosyl-L-homocysteine (R05809, EC 2.1.1.131). Catalysed by precorrin-2 C20-methyltransferase / precorrin-3B C17-methyltransferase: NHB83_05700.
* 2-Fluorobenzoate <=> 2-Fluorocyclohexadiene-cis,cis-1,2-diol-1-carboxylate. 2-Fluorobenzoate + NADH + H+ + Oxygen <=> 2-Fluorocyclohexadiene-cis,cis-1,2-diol-1-carboxylate + NAD+ (R08100, EC 1.14.12.10). Catalysed by benzoate/toluate 1,2-dioxygenase subunit alpha: benA; benzoate/toluate 1,2-dioxygenase subunit beta: benB; benzoate/toluate 1,2-dioxygenase reductase component: benC.
* 3-Fluorobenzoate <=> 5-Fluorocyclohexadiene-cis,cis-1,2-diol-1-carboxylate. 3-Fluorobenzoate + NADH + H+ + Oxygen <=> 5-Fluorocyclohexadiene-cis,cis-1,2-diol-1-carboxylate + NAD+ (R08109, EC 1.14.12.10). Catalysed by benzoate/toluate 1,2-dioxygenase subunit alpha: benA; benzoate/toluate 1,2-dioxygenase subunit beta: benB; benzoate/toluate 1,2-dioxygenase reductase component: benC.
* 5-Fluorocyclohexadiene-cis,cis-1,2-diol-1-carboxylate <=> 4-Fluorocatechol. 5-Fluorocyclohexadiene-cis,cis-1,2-diol-1-carboxylate + NAD+ <=> 4-Fluorocatechol + NADH + CO2 + H+ (R08112, EC 1.3.1.25). Catalysed by dihydroxycyclohexadiene carboxylate dehydrogenase: NHB83_05170.
* 4-Fluorocatechol <=> 3-Fluoro-cis,cis-muconate. 4-Fluorocatechol + Oxygen <=> 3-Fluoro-cis,cis-muconate (R08115, EC 1.13.11.1). Catalysed by catechol 1,2-dioxygenase: catA.
* 3-Fluoro-cis,cis-muconate <=> 4-Fluoromuconolactone (R08116, EC 5.5.1.1). Catalysed by muconate cycloisomerase: NHB83_05195.
* 4-Fluoromuconolactone <=> 2-Maleylacetate. 4-Fluoromuconolactone + H2O <=> 2-Maleylacetate + Hydrofluoric acid (R08121, EC 3.1.1.45). Catalysed by carboxymethylenebutenolidase: NHB83_16565.
* 4-Fluorobenzoate <=> 4-Fluorocyclohexadiene-cis,cis-1,2-diol-1-carboxylate. 4-Fluorobenzoate + NADH + H+ + Oxygen <=> 4-Fluorocyclohexadiene-cis,cis-1,2-diol-1-carboxylate + NAD+ (R08110, EC 1.14.12.10). Catalysed by benzoate/toluate 1,2-dioxygenase subunit alpha: benA; benzoate/toluate 1,2-dioxygenase subunit beta: benB; benzoate/toluate 1,2-dioxygenase reductase component: benC.
* 4-Fluorocyclohexadiene-cis,cis-1,2-diol-1-carboxylate <=> 4-Fluorocatechol. 4-Fluorocyclohexadiene-cis,cis-1,2-diol-1-carboxylate + NAD+ <=> 4-Fluorocatechol + NADH + CO2 + H+ (R08113, EC 1.3.1.25). Catalysed by dihydroxycyclohexadiene carboxylate dehydrogenase: NHB83_05170.
* Linamarin <=> Acetone cyanohydrin. Linamarin + H2O <=> Acetone cyanohydrin + beta-D-Glucose (R10040, EC 3.2.1.21). Catalysed by beta-glucosidase: NHB83_10135.
* (S)-2-Aminobutanoate <=> 2-Oxobutanoate. (S)-2-Aminobutanoate + 2-Oxoglutarate <=> 2-Oxobutanoate + L-Glutamate (R10991, EC 2.6.1.42). Catalysed by branched-chain amino acid aminotransferase: NHB83_05975.
* Bilirubin <=> Biliverdin. Bilirubin + Oxidised coenzyme F420-(gamma-Glu)n <=> Biliverdin + Reduced coenzyme F420-(gamma-Glu)n (R12481, EC 1.3.98.-). Catalysed by F420H(2)-dependent biliverdin reductase: NHB83_07395.
* Daidzin <=> Daidzein. Daidzin + H2O <=> Daidzein + beta-D-Glucose (R13051, EC 3.2.1.21). Catalysed by beta-glucosidase: NHB83_10135.

Other genes on the map:
* NHB83_03155: nuclear transport factor 2 family protein [K01822; EC 5.3.3.1]
* NHB83_17115: SgcJ/EcaC family oxidoreductase [K01822; EC 5.3.3.1]
* atpB (NHB83_09230): F0F1 ATP synthase subunit [K02108]
* atpA (NHB83_09210): F0F1 ATP synthase subunit alpha [K02111; EC 7.1.2.2, 7.2.2.1]
* atpD (NHB83_09200): F0F1 ATP synthase subunit beta [K02112; EC 7.1.2.2, 7.2.2.1]
* NHB83_09215: F0F1 ATP synthase subunit delta [K02113]
* NHB83_09195: F0F1 ATP synthase subunit epsilon [K02114]
* NHB83_09205: F0F1 ATP synthase subunit gamma [K02115]
* ctaD (NHB83_04760): cytochrome c oxidase subunit I [K02274; EC 7.1.1.9]
* ctaD (NHB83_14975): cytochrome c oxidase subunit I [K02274; EC 7.1.1.9]
* NHB83_06010: cytochrome c oxidase subunit II [K02275; EC 7.1.1.9]
* NHB83_06065: heme-copper oxidase subunit III [K02276; EC 7.1.1.9]
* NHB83_06195: penicillin-binding protein 2 [K03587; EC 3.4.16.4]
* NHB83_07250: NAD(P)/FAD-dependent oxidoreductase [K03885; EC 1.6.5.9]
* NHB83_16630: NAD(P)/FAD-dependent oxidoreductase [K03885; EC 1.6.5.9]
* NHB83_06060: cytochrome c [K03889; EC 7.1.1.8]
* NHB83_06055: ubiquinol-cytochrome c reductase iron-sulfur subunit [K03890; EC 7.1.1.8]
* NHB83_06050: cytochrome bc complex cytochrome b subunit [K03891; EC 7.1.1.8]
* NHB83_00165: penicillin-binding transpeptidase domain-containing protein [K05364]
* NHB83_04185: serine hydrolase [K07258; EC 3.4.16.4]
* dacB (NHB83_02555): D-alanyl-D-alanine carboxypeptidase/D-alanyl-D-alanine-endopeptidase [K07259; EC 3.4.16.4, 3.4.21.-]
* NHB83_14780: ketoacyl-ACP synthase III [K11608; EC 2.3.1.301]
* NHB83_01420: galactan 5-O-arabinofuranosyltransferase [K13686; EC 2.4.2.46]
* NHB83_02505: galactan 5-O-arabinofuranosyltransferase [K13686; EC 2.4.2.46]
* NHB83_01365: arabinosyltransferase [K13687; EC 2.4.2.-]
* NHB83_04170: acyl-CoA desaturase [K22769; EC 1.14.19.-]
* NHB83_14860: acyl-CoA desaturase [K22769; EC 1.14.19.-]
* NHB83_15825: fatty acid desaturase [K22769; EC 1.14.19.-]
* NHB83_15870: acyl-CoA desaturase [K22769; EC 1.14.19.-]
* NHB83_04175: iron-sulfur cluster-binding domain-containing protein [K22770]
* NHB83_04465: ferredoxin reductase [K22770]
* NHB83_06015: cytochrome c oxidase subunit 4 [K27109; EC 7.1.1.9]
* NHB83_04350: LCP family protein [K27775]

Modules complete in this genome:
* Valine/isoleucine biosynthesis, pyruvate => valine / 2-oxobutanoate => isoleucine (M00019)
* Serine biosynthesis, glycerate-3P => serine (M00020)
* Cysteine biosynthesis, serine => cysteine (M00021)
* Tetrahydrofolate biosynthesis, GTP => THF (M00126)
* C10-C20 isoprenoid biosynthesis, bacteria (M00364)
* C10-C20 isoprenoid biosynthesis, archaea (M00365)
* Ornithine biosynthesis, glutamate => ornithine (M00028)
* De novo purine biosynthesis, PRPP + glutamine => IMP (M00048)
* Adenine ribonucleotide biosynthesis, IMP => ADP,ATP (M00049)
* Guanine ribonucleotide biosynthesis, IMP => GDP,GTP (M00050)
* Pyrimidine ribonucleotide biosynthesis, UMP => UDP/UTP,CDP/CTP (M00052)
* Ectoine biosynthesis, aspartate => ectoine (M00033)
* Deoxyribonucleotide biosynthesis, ADP/GDP/CDP/UDP => dATP/dGTP/dCTP/dUTP (M00053)
* beta-Oxidation, acyl-CoA synthesis (M00086)
* NADH:quinone oxidoreductase, prokaryotes (M00144)
* Succinate dehydrogenase, prokaryotes (M00149)
* Citrate cycle, first carbon oxidation, oxaloacetate => 2-oxoglutarate (M00010)
* Citrate cycle, second carbon oxidation, 2-oxoglutarate => oxaloacetate (M00011)
* Glyoxylate cycle (M00012)
* Glycolysis, core module involving three-carbon compounds (M00002)
* Gluconeogenesis, oxaloacetate => fructose-6P (M00003)
* Pentose phosphate pathway (Pentose phosphate cycle) (M00004)
* PRPP biosynthesis, ribose-5P => PRPP (M00005)
* Pentose phosphate pathway, oxidative phase, glucose-6P => ribulose-5P (M00006)
* Glycolysis (Embden-Meyerhof pathway), glucose => pyruvate (M00001)
* Pantothenate biosynthesis, valine/L-aspartate => pantothenate (M00119)
* Pentose phosphate pathway, non-oxidative phase, fructose-6P => ribose-5P (M00007)
* Citrate cycle (TCA cycle, Krebs cycle) (M00009)
* Proline biosynthesis, glutamate => proline (M00015)
* Lysine biosynthesis, succinyl-DAP pathway, aspartate => lysine (M00016)
* Threonine biosynthesis, aspartate => homoserine => threonine (M00018)
* Coenzyme A biosynthesis, pantothenate => CoA (M00120)
* Cobalamin biosynthesis, cobyrinate a,c-diamide => cobalamin (M00122)
* Biotin biosynthesis, pimeloyl-ACP/CoA => biotin (M00123)
* C5 isoprenoid biosynthesis, non-mevalonate pathway (M00096)
* Propanoyl-CoA metabolism, propanoyl-CoA => succinyl-CoA (M00741)
* Assimilatory sulfate reduction, sulfate => H2S (M00176)
* Purine degradation, xanthine => urea (M00546)
* Cytochrome bc1 complex respiratory unit (M00151)
* Cytochrome c oxidase, prokaryotes (M00155)
* Glycine cleavage system (M00621)
* Dissimilatory nitrate reduction, nitrate => ammonia (M00530)
* Benzoate degradation, benzoate => catechol / methylbenzoate => methylcatechol (M00551)
* Catechol ortho-cleavage, catechol => 3-oxoadipate (M00568)
* Isoleucine biosynthesis, threonine => 2-oxobutanoate => isoleucine (M00570)
* F-type ATPase, prokaryotes and chloroplasts (M00157)
* Phosphate acetyltransferase-acetate kinase pathway, acetyl-CoA => acetate (M00579)
* Leucine biosynthesis, 2-oxoisovalerate => 2-oxoisocaproate (M00432)
* Fatty acid biosynthesis, initiation (M00082)
* Fatty acid biosynthesis, elongation (M00083)
* CAM (Crassulacean acid metabolism), dark (M00168)
* Pyruvate oxidation, pyruvate => acetyl-CoA (M00307)
* beta-Oxidation (M00087)
* Arginine biosynthesis, ornithine => arginine (M00844)
* Siroheme biosynthesis, glutamyl-tRNA => siroheme (M00846)
* dTDP-L-Rha biosynthesis, Glc-1P => dTDP-L-Rha (M00793)
* Lipoic acid biosynthesis, plants and bacteria, octanoyl-ACP => dihydrolipoyl-E2/H (M00881)
* Pyrimidine deoxyribonucleotide biosynthesis, UDP => dTTP (M00938)
* Heme biosynthesis, bacteria, glutamyl-tRNA => coproporphyrin III => heme (M00926)
* UDP-GlcNAc biosynthesis, prokaryotes, Fru-6P => UDP-GlcNAc (M00909)
* Adenine ribonucleotide degradation, AMP => Urate (M00958)
* Pyridoxal phosphate biosynthesis, R5P + glyceraldehyde-3P + glutamine => pyridoxal-P (M00916)
* Thiamine salvage pathway, HMP/HET => TMP (M00899)
* UDP-MurNAc biosynthesis, Fru-6P => UDP-MurNAc (M00995)
* Galactofuranan biosynthesis, decaprenyl phosphate + UDP-GlcNAc (+ dTDP-Rha/UDP-Galf) => GL-5 (M00888)
* Mycolic acid biosynthesis, meromycolic acid + alpha-carboxyacyl-CoA + trehalose => TMM => TDM/mAGP/GMM (M00887)
* UDP-Galf biosynthesis, UDP-Glc => UDP-Galf (M01004)
* GDP-Man biosynthesis, Fru-6P => GDP-Man (M01000)

Related pathways:
* Glycolysis / Gluconeogenesis; Citrate cycle (TCA cycle); Pentose phosphate pathway; Pentose and glucuronate interconversions; Fructose and mannose metabolism; Galactose metabolism; Ascorbate and aldarate metabolism; Fatty acid biosynthesis; Fatty acid degradation; Steroid biosynthesis; Ubiquinone and other terpenoid-quinone biosynthesis; Oxidative phosphorylation; Arginine biosynthesis; Purine metabolism; Pyrimidine metabolism; Alanine, aspartate and glutamate metabolism; Glycine, serine and threonine metabolism; Monobactam biosynthesis; Cysteine and methionine metabolism; Valine, leucine and isoleucine degradation; Valine, leucine and isoleucine biosynthesis; Lysine biosynthesis; Lysine degradation; Arginine and proline metabolism; Carbapenem biosynthesis; Histidine metabolism; Tyrosine metabolism; Phenylalanine metabolism; Chlorocyclohexane and chlorobenzene degradation; Benzoate degradation; Fluorobenzoate degradation; Tryptophan metabolism; Phenylalanine, tyrosine and tryptophan biosynthesis; Novobiocin biosynthesis; beta-Alanine metabolism; Taurine and hypotaurine metabolism; Selenocompound metabolism; Cyanoamino acid metabolism; D-Amino acid metabolism; Glutathione metabolism; Starch and sucrose metabolism; Other types of O-glycan biosynthesis; Mannose type O-glycan biosynthesis; Amino sugar and nucleotide sugar metabolism; Streptomycin biosynthesis; Polyketide sugar unit biosynthesis; Acarbose and validamycin biosynthesis; O-Antigen nucleotide sugar biosynthesis; O-Antigen repeat unit biosynthesis; Exopolysaccharide biosynthesis; Peptidoglycan biosynthesis; Teichoic acid biosynthesis; Glycerolipid metabolism; Inositol phosphate metabolism; Glycerophospholipid metabolism; alpha-Linolenic acid metabolism; Sphingolipid metabolism; Pyruvate metabolism; Dioxin degradation; Xylene degradation; Toluene degradation; Chloroalkane and chloroalkene degradation; Naphthalene degradation; Aminobenzoate degradation; Glyoxylate and dicarboxylate metabolism; Propanoate metabolism; Styrene degradation; Butanoate metabolism; C5-Branched dibasic acid metabolism; One carbon pool by folate; Methane metabolism; Thiamine metabolism; Riboflavin metabolism; Vitamin B6 metabolism; Nicotinate and nicotinamide metabolism; Pantothenate and CoA biosynthesis; Biotin metabolism; Lipoic acid metabolism; Folate biosynthesis; Atrazine degradation; Porphyrin metabolism; Terpenoid backbone biosynthesis; Limonene degradation; Carotenoid biosynthesis; Pinene, camphor and geraniol degradation; Nitrogen metabolism; Sulfur metabolism; Caprolactam degradation; Degradation of flavonoids; Steroid degradation; Biosynthesis of various plant secondary metabolites; Biosynthesis of unsaturated fatty acids
